# Fatty acid metabolism - Candidatus Promineifilum breve
KEGG pathway pbf01212
Organism: Candidatus Promineifilum breve (Prokaryotes > Bacteria > Chloroflexota > Promineifilum)
The steps and any description are KEGG's general ones. This genome's genes are matched to them by orthology.
Class: Pathway map

## beta-Oxidation (module M00087, complete in this genome)
1) Palmitoyl-CoA => trans-Hexadec-2-enoyl-CoA. Palmitoyl-CoA + FAD <=> trans-Hexadec-2-enoyl-CoA + FADH2 (R01279, EC 1.3.8.7). Catalysed by acyl-CoA dehydrogenase: CFX0092_A0394, CFX0092_A0395, CFX0092_A1261, CFX0092_A3243, mmgC (CFX0092_A3288).
2) trans-Hexadec-2-enoyl-CoA <=> (S)-3-Hydroxyhexadecanoyl-CoA. (S)-3-Hydroxyhexadecanoyl-CoA <=> trans-Hexadec-2-enoyl-CoA + H2O (R04738, EC 4.2.1.17). Catalysed by enoyl-CoA hydratase: fadB (CFX0092_A2713).
3) (S)-3-Hydroxyhexadecanoyl-CoA <=> 3-Oxopalmitoyl-CoA. (S)-3-Hydroxyhexadecanoyl-CoA + NAD+ <=> 3-Oxopalmitoyl-CoA + NADH + H+ (R04737, EC 1.1.1.35). Catalysed by 3-hydroxyacyl-CoA dehydrogenase: fadN (CFX0092_A0393).
4) 3-Oxopalmitoyl-CoA <=> Tetradecanoyl-CoA + Acetyl-CoA. Tetradecanoyl-CoA + Acetyl-CoA <=> CoA + 3-Oxopalmitoyl-CoA (R03991, EC 2.3.1.16). Catalysed by acetyl-CoA acyltransferase: fadA (CFX0092_A0392).
5) Tetradecanoyl-CoA => trans-Tetradec-2-enoyl-CoA. Tetradecanoyl-CoA + FAD <=> trans-Tetradec-2-enoyl-CoA + FADH2 (R03990, EC 1.3.8.7). Catalysed by acyl-CoA dehydrogenase: CFX0092_A0394, CFX0092_A0395, CFX0092_A1261, CFX0092_A3243, mmgC.
6) trans-Tetradec-2-enoyl-CoA <=> (S)-3-Hydroxytetradecanoyl-CoA. (S)-3-Hydroxytetradecanoyl-CoA <=> trans-Tetradec-2-enoyl-CoA + H2O (R04740, EC 4.2.1.17). Catalysed by enoyl-CoA hydratase: fadB.
7) (S)-3-Hydroxytetradecanoyl-CoA <=> 3-Oxotetradecanoyl-CoA. (S)-3-Hydroxytetradecanoyl-CoA + NAD+ <=> 3-Oxotetradecanoyl-CoA + NADH (R04739, EC 1.1.1.35). Catalysed by 3-hydroxyacyl-CoA dehydrogenase: fadN.
8) 3-Oxotetradecanoyl-CoA <=> Lauroyl-CoA + Acetyl-CoA. Lauroyl-CoA + Acetyl-CoA <=> CoA + 3-Oxotetradecanoyl-CoA (R03858, EC 2.3.1.16). Catalysed by acetyl-CoA acyltransferase: fadA.
9) Lauroyl-CoA => 2-trans-Dodecenoyl-CoA. Lauroyl-CoA + FAD <=> 2-trans-Dodecenoyl-CoA + FADH2 (R03857, EC 1.3.8.7). Catalysed by acyl-CoA dehydrogenase: CFX0092_A0394, CFX0092_A0395, CFX0092_A1261, CFX0092_A3243, mmgC.
10) 2-trans-Dodecenoyl-CoA <=> (S)-3-Hydroxydodecanoyl-CoA. (S)-3-Hydroxydodecanoyl-CoA <=> 2-trans-Dodecenoyl-CoA + H2O (R04170, EC 4.2.1.17). Catalysed by enoyl-CoA hydratase: fadB.
11) (S)-3-Hydroxydodecanoyl-CoA <=> 3-Oxododecanoyl-CoA. (S)-3-Hydroxydodecanoyl-CoA + NAD+ <=> 3-Oxododecanoyl-CoA + NADH + H+ (R04741, EC 1.1.1.35). Catalysed by 3-hydroxyacyl-CoA dehydrogenase: fadN.
12) 3-Oxododecanoyl-CoA <=> Decanoyl-CoA + Acetyl-CoA. Decanoyl-CoA + Acetyl-CoA <=> CoA + 3-Oxododecanoyl-CoA (R04742, EC 2.3.1.16). Catalysed by acetyl-CoA acyltransferase: fadA.
13) Decanoyl-CoA => trans-Dec-2-enoyl-CoA. Decanoyl-CoA + FAD <=> trans-Dec-2-enoyl-CoA + FADH2 (R04754, EC 1.3.8.7). Catalysed by acyl-CoA dehydrogenase: CFX0092_A0394, CFX0092_A0395, CFX0092_A1261, CFX0092_A3243, mmgC.
14) trans-Dec-2-enoyl-CoA <=> (S)-Hydroxydecanoyl-CoA. (S)-Hydroxydecanoyl-CoA <=> trans-Dec-2-enoyl-CoA + H2O (R04744, EC 4.2.1.17). Catalysed by enoyl-CoA hydratase: fadB.
15) (S)-Hydroxydecanoyl-CoA <=> 3-Oxodecanoyl-CoA. (S)-Hydroxydecanoyl-CoA + NAD+ <=> 3-Oxodecanoyl-CoA + NADH + H+ (R04743, EC 1.1.1.35). Catalysed by 3-hydroxyacyl-CoA dehydrogenase: fadN.
16) 3-Oxodecanoyl-CoA <=> Octanoyl-CoA + Acetyl-CoA. Octanoyl-CoA + Acetyl-CoA <=> CoA + 3-Oxodecanoyl-CoA (R03778, EC 2.3.1.16). Catalysed by acetyl-CoA acyltransferase: fadA.
17) Octanoyl-CoA => trans-Oct-2-enoyl-CoA. Octanoyl-CoA + FAD <=> trans-Oct-2-enoyl-CoA + FADH2 (R03777, EC 1.3.8.7). Catalysed by acyl-CoA dehydrogenase: CFX0092_A0394, CFX0092_A0395, CFX0092_A1261, CFX0092_A3243, mmgC.
18) trans-Oct-2-enoyl-CoA <=> (S)-3-Hydroxyoctanoyl-CoA. (S)-3-Hydroxyoctanoyl-CoA <=> trans-Oct-2-enoyl-CoA + H2O (R04746, EC 4.2.1.17). Catalysed by enoyl-CoA hydratase: fadB.
19) (S)-3-Hydroxyoctanoyl-CoA <=> 3-Oxooctanoyl-CoA. (S)-3-Hydroxyoctanoyl-CoA + NAD+ <=> 3-Oxooctanoyl-CoA + NADH + H+ (R04745, EC 1.1.1.35). Catalysed by 3-hydroxyacyl-CoA dehydrogenase: fadN.
20) 3-Oxooctanoyl-CoA <=> Hexanoyl-CoA + Acetyl-CoA. Hexanoyl-CoA + Acetyl-CoA <=> CoA + 3-Oxooctanoyl-CoA (R04747, EC 2.3.1.16). Catalysed by acetyl-CoA acyltransferase: fadA.
21) Hexanoyl-CoA => trans-Hex-2-enoyl-CoA. Hexanoyl-CoA + FAD <=> trans-Hex-2-enoyl-CoA + FADH2 (R04751, EC 1.3.8.7). Catalysed by acyl-CoA dehydrogenase: CFX0092_A0394, CFX0092_A0395, CFX0092_A1261, CFX0092_A3243, mmgC.
22) trans-Hex-2-enoyl-CoA <=> (S)-Hydroxyhexanoyl-CoA. (S)-Hydroxyhexanoyl-CoA <=> trans-Hex-2-enoyl-CoA + H2O (R04749, EC 4.2.1.17). Catalysed by enoyl-CoA hydratase: fadB.
23) (S)-Hydroxyhexanoyl-CoA <=> 3-Oxohexanoyl-CoA. (S)-Hydroxyhexanoyl-CoA + NAD+ <=> 3-Oxohexanoyl-CoA + NADH + H+ (R04748, EC 1.1.1.35). Catalysed by 3-hydroxyacyl-CoA dehydrogenase: fadN.
24) 3-Oxohexanoyl-CoA <=> Butanoyl-CoA + Acetyl-CoA. Acetyl-CoA + Butanoyl-CoA <=> CoA + 3-Oxohexanoyl-CoA (R01177, EC 2.3.1.16, 2.3.1.9). Catalysed by acetyl-CoA C-acetyltransferase: CFX0092_A1205, CFX0092_A1658, fadA (CFX0092_A2260), CFX0092_B0457; acetyl-CoA acyltransferase: fadA.
25) Butanoyl-CoA <=> Crotonoyl-CoA. Butanoyl-CoA + FAD <=> FADH2 + Crotonoyl-CoA (R01175, EC 1.3.8.7). Catalysed by acyl-CoA dehydrogenase: CFX0092_A0394, CFX0092_A0395, CFX0092_A1261, CFX0092_A3243, mmgC.
26) Crotonoyl-CoA <=> (S)-3-Hydroxybutanoyl-CoA. (S)-3-Hydroxybutanoyl-CoA <=> Crotonoyl-CoA + H2O (R03026, EC 4.2.1.17). Catalysed by enoyl-CoA hydratase: fadB.
27) (S)-3-Hydroxybutanoyl-CoA <=> Acetoacetyl-CoA. (S)-3-Hydroxybutanoyl-CoA + NAD+ <=> Acetoacetyl-CoA + NADH + H+ (R01975, EC 1.1.1.35). Catalysed by 3-hydroxyacyl-CoA dehydrogenase: fadN.
28) Acetoacetyl-CoA <=> Acetyl-CoA. 2 Acetyl-CoA <=> CoA + Acetoacetyl-CoA (R00238, EC 2.3.1.16, 2.3.1.9). Catalysed by acetyl-CoA C-acetyltransferase: CFX0092_A1205, CFX0092_A1658, fadA, CFX0092_B0457; acetyl-CoA acyltransferase: fadA.

## Fatty acid biosynthesis, initiation (module M00082, partly present)
1) Acetyl-CoA => Malonyl-CoA. ATP + Acetyl-CoA + HCO3- <=> ADP + Orthophosphate + Malonyl-CoA (R00742, EC 6.4.1.2). Catalysed by acetyl-CoA carboxylase, biotin carboxylase subunit: accC (CFX0092_A2508), accC (CFX0092_A3269).
2) Malonyl-CoA => Malonyl-[acyl-carrier protein]. Malonyl-CoA + Acyl-carrier protein <=> CoA + Malonyl-[acyl-carrier protein] (R01626, EC 2.3.1.39). Catalysed by [acyl-carrier-protein] S-malonyltransferase: fabD (CFX0092_A2533).
3) From the substrate of step 1: Acetyl-CoA => Acetyl-[acyl-carrier protein]. Reaction R01624. No gene is listed for this step.
4) Acetyl-[acyl-carrier protein] + Malonyl-[acyl-carrier protein] => Acetoacetyl-[acp]. Acetyl-[acyl-carrier protein] + Malonyl-[acyl-carrier protein] <=> Acetoacetyl-[acp] + CO2 + Acyl-carrier protein (R04355, EC 2.3.1.179). Catalysed by 3-oxoacyl-[acyl-carrier-protein] synthase II: fabF (CFX0092_A1426), fabF (CFX0092_A2578), fabF (CFX0092_A2757).
Alternative to steps 3-4: Acetyl-CoA + Malonyl-[acyl-carrier protein] => Acetoacetyl-[acp]. Acetyl-CoA + Malonyl-[acyl-carrier protein] <=> Acetoacetyl-[acp] + CoA + CO2 (R10707, EC 2.3.1.180). Catalysed by 3-oxoacyl-[acyl-carrier-protein] synthase III: fabH (CFX0092_A0805).

## Further reactions
Acetoacetyl-[acp] => (3R)-3-Hydroxybutanoyl-[acyl-carrier protein]. (3R)-3-Hydroxybutanoyl-[acyl-carrier protein] + NADP+ <=> Acetoacetyl-[acp] + NADPH + H+ (R04533, EC 1.1.1.100). Catalysed by 3-oxoacyl-[acyl-carrier protein] reductase: CFX0092_A0181, fabG (CFX0092_A0925), CFX0092_A1381, CFX0092_A1960, fabG (CFX0092_A2534).
But-2-enoyl-[acyl-carrier protein] => Butyryl-[acp]. Butyryl-[acp] + NAD+ <=> But-2-enoyl-[acyl-carrier protein] + NADH + H+ (R04429, EC 1.3.1.9). Catalysed by enoyl-[acyl-carrier protein] reductase I: fabI (CFX0092_A0364).
But-2-enoyl-[acyl-carrier protein] => Butyryl-[acp]. Butyryl-[acp] + NADP+ <=> But-2-enoyl-[acyl-carrier protein] + NADPH + H+ (R04430, EC 1.3.1.10). Catalysed by enoyl-[acyl-carrier protein] reductase I: fabI.
Butyryl-[acp] + Malonyl-[acyl-carrier protein] => 3-Oxohexanoyl-[acp]. Butyryl-[acp] + Malonyl-[acyl-carrier protein] <=> 3-Oxohexanoyl-[acp] + CO2 + Acyl-carrier protein (R04952, EC 2.3.1.179). Catalysed by 3-oxoacyl-[acyl-carrier-protein] synthase II: fabF.
3-Oxohexanoyl-[acp] => (3R)-3-Hydroxyhexanoyl-[acyl-carrier protein]. (3R)-3-Hydroxyhexanoyl-[acyl-carrier protein] + NADP+ <=> 3-Oxohexanoyl-[acp] + NADPH + H+ (R04953, EC 1.1.1.100). Catalysed by 3-oxoacyl-[acyl-carrier protein] reductase: CFX0092_A0181, fabG, CFX0092_A1381, CFX0092_A1960.
trans-Hex-2-enoyl-[acp] => Hexanoyl-[acp]. Hexanoyl-[acp] + NAD+ <=> trans-Hex-2-enoyl-[acp] + NADH + H+ (R04955, EC 1.3.1.9). Catalysed by enoyl-[acyl-carrier protein] reductase I: fabI.
trans-Hex-2-enoyl-[acp] => Hexanoyl-[acp]. Hexanoyl-[acp] + NADP+ <=> trans-Hex-2-enoyl-[acp] + NADPH + H+ (R04956, EC 1.3.1.10). Catalysed by enoyl-[acyl-carrier protein] reductase I: fabI.
Hexanoyl-[acp] + Malonyl-[acyl-carrier protein] => 3-Oxooctanoyl-[acp]. Hexanoyl-[acp] + Malonyl-[acyl-carrier protein] <=> 3-Oxooctanoyl-[acp] + CO2 + Acyl-carrier protein (R04957, EC 2.3.1.179). Catalysed by 3-oxoacyl-[acyl-carrier-protein] synthase II: fabF.
3-Oxooctanoyl-[acp] => (3R)-3-Hydroxyoctanoyl-[acyl-carrier protein]. (3R)-3-Hydroxyoctanoyl-[acyl-carrier protein] + NADP+ <=> 3-Oxooctanoyl-[acp] + NADPH + H+ (R04536, EC 1.1.1.100). Catalysed by 3-oxoacyl-[acyl-carrier protein] reductase: CFX0092_A0181, fabG, CFX0092_A1381, CFX0092_A1960.
trans-Oct-2-enoyl-[acp] => Octanoyl-[acp]. Octanoyl-[acp] + NAD+ <=> trans-Oct-2-enoyl-[acp] + NADH + H+ (R04958, EC 1.3.1.9). Catalysed by enoyl-[acyl-carrier protein] reductase I: fabI.
trans-Oct-2-enoyl-[acp] => Octanoyl-[acp]. Octanoyl-[acp] + NADP+ <=> trans-Oct-2-enoyl-[acp] + NADPH + H+ (R04959, EC 1.3.1.10). Catalysed by enoyl-[acyl-carrier protein] reductase I: fabI.
Octanoyl-[acp] + Malonyl-[acyl-carrier protein] => 3-Oxodecanoyl-[acp]. Octanoyl-[acp] + Malonyl-[acyl-carrier protein] <=> 3-Oxodecanoyl-[acp] + CO2 + Acyl-carrier protein (R04960, EC 2.3.1.179). Catalysed by 3-oxoacyl-[acyl-carrier-protein] synthase II: fabF.
3-Oxodecanoyl-[acp] => (3R)-3-Hydroxydecanoyl-[acyl-carrier protein]. (3R)-3-Hydroxydecanoyl-[acyl-carrier protein] + NADP+ <=> 3-Oxodecanoyl-[acp] + NADPH (R04534, EC 1.1.1.100). Catalysed by 3-oxoacyl-[acyl-carrier protein] reductase: CFX0092_A0181, fabG, CFX0092_A1381, CFX0092_A1960.
trans-Dec-2-enoyl-[acp] => Decanoyl-[acp]. Decanoyl-[acp] + NAD+ <=> trans-Dec-2-enoyl-[acp] + NADH + H+ (R04961, EC 1.3.1.9). Catalysed by enoyl-[acyl-carrier protein] reductase I: fabI.
trans-Dec-2-enoyl-[acp] => Decanoyl-[acp]. Decanoyl-[acp] + NADP+ <=> trans-Dec-2-enoyl-[acp] + NADPH + H+ (R04962, EC 1.3.1.10). Catalysed by enoyl-[acyl-carrier protein] reductase I: fabI.
Decanoyl-[acp] + Malonyl-[acyl-carrier protein] => 3-Oxododecanoyl-[acp]. Decanoyl-[acp] + Malonyl-[acyl-carrier protein] <=> 3-Oxododecanoyl-[acp] + CO2 + Acyl-carrier protein (R04963, EC 2.3.1.179). Catalysed by 3-oxoacyl-[acyl-carrier-protein] synthase II: fabF.
3-Oxododecanoyl-[acp] => (3R)-3-Hydroxydodecanoyl-[acyl-carrier protein]. (3R)-3-Hydroxydodecanoyl-[acyl-carrier protein] + NADP+ <=> 3-Oxododecanoyl-[acp] + NADPH + H+ (R04964, EC 1.1.1.100). Catalysed by 3-oxoacyl-[acyl-carrier protein] reductase: CFX0092_A0181, fabG, CFX0092_A1381, CFX0092_A1960.
trans-Dodec-2-enoyl-[acp] => Dodecanoyl-[acyl-carrier protein]. Dodecanoyl-[acyl-carrier protein] + NAD+ <=> trans-Dodec-2-enoyl-[acp] + NADH + H+ (R04724, EC 1.3.1.9). Catalysed by enoyl-[acyl-carrier protein] reductase I: fabI.
trans-Dodec-2-enoyl-[acp] => Dodecanoyl-[acyl-carrier protein]. Dodecanoyl-[acyl-carrier protein] + NADP+ <=> trans-Dodec-2-enoyl-[acp] + NADPH + H+ (R04725, EC 1.3.1.10). Catalysed by enoyl-[acyl-carrier protein] reductase I: fabI.
Dodecanoyl-[acyl-carrier protein] + Malonyl-[acyl-carrier protein] => 3-Oxotetradecanoyl-[acp]. Dodecanoyl-[acyl-carrier protein] + Malonyl-[acyl-carrier protein] <=> 3-Oxotetradecanoyl-[acp] + CO2 + Acyl-carrier protein (R04726, EC 2.3.1.179). Catalysed by 3-oxoacyl-[acyl-carrier-protein] synthase II: fabF.
3-Oxotetradecanoyl-[acp] => (3R)-3-Hydroxytetradecanoyl-[acyl-carrier protein]. (3R)-3-Hydroxytetradecanoyl-[acyl-carrier protein] + NADP+ <=> 3-Oxotetradecanoyl-[acp] + NADPH + H+ (R04566, EC 1.1.1.100). Catalysed by 3-oxoacyl-[acyl-carrier protein] reductase: CFX0092_A0181, fabG, CFX0092_A1381, CFX0092_A1960.
trans-Tetradec-2-enoyl-[acp] => Tetradecanoyl-[acp]. Tetradecanoyl-[acp] + NAD+ <=> trans-Tetradec-2-enoyl-[acp] + NADH + H+ (R04966, EC 1.3.1.9). Catalysed by enoyl-[acyl-carrier protein] reductase I: fabI.
trans-Tetradec-2-enoyl-[acp] => Tetradecanoyl-[acp]. Tetradecanoyl-[acp] + NADP+ <=> trans-Tetradec-2-enoyl-[acp] + NADPH + H+ (R04967, EC 1.3.1.10). Catalysed by enoyl-[acyl-carrier protein] reductase I: fabI.
Tetradecanoyl-[acp] + Malonyl-[acyl-carrier protein] => 3-Oxohexadecanoyl-[acp]. Tetradecanoyl-[acp] + Malonyl-[acyl-carrier protein] <=> 3-Oxohexadecanoyl-[acp] + CO2 + Acyl-carrier protein (R04968, EC 2.3.1.179). Catalysed by 3-oxoacyl-[acyl-carrier-protein] synthase II: fabF.
3-Oxohexadecanoyl-[acp] => (3R)-3-Hydroxypalmitoyl-[acyl-carrier protein]. (3R)-3-Hydroxypalmitoyl-[acyl-carrier protein] + NADP+ <=> 3-Oxohexadecanoyl-[acp] + NADPH + H+ (R04543, EC 1.1.1.100). Catalysed by 3-oxoacyl-[acyl-carrier protein] reductase: CFX0092_A0181, fabG, CFX0092_A1381, CFX0092_A1960.
trans-Hexadec-2-enoyl-[acp] => Hexadecanoyl-[acp]. Hexadecanoyl-[acp] + NAD+ <=> trans-Hexadec-2-enoyl-[acp] + NADH + H+ (R04969, EC 1.3.1.9). Catalysed by enoyl-[acyl-carrier protein] reductase I: fabI.
trans-Hexadec-2-enoyl-[acp] => Hexadecanoyl-[acp]. Hexadecanoyl-[acp] + NADP+ <=> trans-Hexadec-2-enoyl-[acp] + NADPH + H+ (R04970, EC 1.3.1.10). Catalysed by enoyl-[acyl-carrier protein] reductase I: fabI.
Hexadecanoic acid => Palmitoyl-CoA. ATP + Hexadecanoic acid + CoA <=> AMP + Palmitoyl-CoA + Diphosphate (R01280, EC 6.2.1.3). Catalysed by long-chain-fatty-acid---CoA ligase: CFX0092_A0113, lcfA (CFX0092_A2050), CFX0092_A2485, lcfB (CFX0092_A2934).
Hexadecanoyl-[acp] => 3-Oxostearoyl-[acp]. Hexadecanoyl-[acp] + Malonyl-[acyl-carrier protein] <=> 3-Oxostearoyl-[acp] + Acyl-carrier protein + CO2 (R07762, EC 2.3.1.179). Catalysed by 3-oxoacyl-[acyl-carrier-protein] synthase II: fabF.
3-Oxostearoyl-[acp] => (3R)-3-Hydroxyoctadecanoyl-[acyl-carrier protein]. 3-Oxostearoyl-[acp] + NADPH + H+ <=> (3R)-3-Hydroxyoctadecanoyl-[acyl-carrier protein] + NADP+ (R07763, EC 1.1.1.100). Catalysed by 3-oxoacyl-[acyl-carrier protein] reductase: CFX0092_A0181, fabG, CFX0092_A1381, CFX0092_A1960.
(2E)-Octadecenoyl-[acp] => Octadecanoyl-[acyl-carrier protein]. (2E)-Octadecenoyl-[acp] + NADH + H+ <=> Octadecanoyl-[acyl-carrier protein] + NAD+ (R07765, EC 1.3.1.9). Catalysed by enoyl-[acyl-carrier protein] reductase I: fabI.

## Modules complete in this genome
beta-Oxidation, acyl-CoA synthesis (M00086)
beta-Oxidation (M00087)
